Fatty acid elongation in Buchnera aphidicola subsp. Acyrthosiphon pisum (strain TLW03)
Subsystem of Path2Models BMID000000141053, a genome-scale metabolic model of Buchnera aphidicola subsp. Acyrthosiphon pisum (strain TLW03). It holds 1 reaction and 1 gene.
The model assigns no subsystems; reactions are grouped by the KEGG pathway of their KEGG reaction, so a group may be only a fragment of its pathway. Arrows are two-way because the pipeline did not curate directions.

1. Palmitoyl-CoA hydrolase, EC 3.1.2.2, 3.1.2.22
   H2O + palmitoyl-CoA ⇌ H(+) + palmitate + CoA  (intracellular)
   Genes: CWQ_01455